One subsystem of EMBL GEMs Arcanobacterium haemolyticum DSM 20595, a genome-scale metabolic model of Arcanobacterium haemolyticum DSM 20595: 74 reactions and 36 genes.
The model file names no subsystems; reactions are grouped by the subsystem or pathway that their identifiers have in BiGG, VMH, KEGG or MetaCyc, so a group may be only a fragment of its pathway.

- Adenosine + H+ + H2O -> Inosine + Ammonium in the cytosol. Adenosine deaminase (EC 3.5.4.4), encoded by WP_013170600.1.
- Inosine + Phosphate <-> Hypoxanthine + Alpha-D-Ribose 1-phosphate in the cytosol. Purine-nucleoside phosphorylase (Inosine) (EC 2.4.2.15), encoded by WP_013170221.1 or WP_013170459.1.
- Hypoxanthine + 5-Phospho-alpha-D-ribose 1-diphosphate -> IMP + Diphosphate in the cytosol. Hypoxanthine phosphoribosyltransferase (Hypoxanthine) (EC 2.4.2.8), encoded by WP_013169402.1.
- Deoxyinosine + Phosphate <-> 2-Deoxy-D-ribose 1-phosphate + Hypoxanthine in the cytosol. Purine-nucleoside phosphorylase (Deoxyinosine) (EC 2.4.2.4), encoded by WP_013170221.1 or WP_013170459.1.
- Deoxyuridine + Phosphate <-> 2-Deoxy-D-ribose 1-phosphate + Uracil in the cytosol. Deoxyuridine phosphorylase (EC 2.4.2.4), encoded by WP_013170221.1.
- Deoxyadenosine + Phosphate <-> 2-Deoxy-D-ribose 1-phosphate + Adenine in the cytosol. Purine-nucleoside phosphorylase (Deoxyadenosine) (EC 2.4.2.1), encoded by WP_013170221.1 or WP_013170459.1.
- Deoxyguanosine + Phosphate <-> 2-Deoxy-D-ribose 1-phosphate + Guanine in the cytosol. Purine-nucleoside phosphorylase (Deoxyguanosine) (EC 2.4.2.4), encoded by WP_013170221.1 or WP_013170459.1.
- Phosphate + Thymidine <-> 2-Deoxy-D-ribose 1-phosphate + Thymine in the cytosol. Thymidine phosphorylase (EC 2.4.2.4), encoded by WP_013170463.1.
- Guanine + 5-Phospho-alpha-D-ribose 1-diphosphate -> GMP + Diphosphate in the cytosol. Guanine phosphoribosyltransferase (EC 2.4.2.8), encoded by WP_013169402.1 or WP_013170049.1.
- ATP + GMP <-> ADP + GDP in the cytosol. Guanylate kinase (GMP:ATP) (EC 2.7.4.8), encoded by WP_013170075.1.
- Guanosine + Phosphate <-> Guanine + Alpha-D-Ribose 1-phosphate in the cytosol. Purine-nucleoside phosphorylase (Guanosine) (EC 2.4.2.15), encoded by WP_013170221.1 or WP_013170459.1.
- Adenosine + Phosphate <-> Adenine + Alpha-D-Ribose 1-phosphate in the cytosol. Purine-nucleoside phosphorylase (Adenosine) (EC 2.4.2.1), encoded by WP_013170221.1 or WP_013170459.1.
- Adenine + 5-Phospho-alpha-D-ribose 1-diphosphate -> AMP + Diphosphate in the cytosol. Adenine phosphoribosyltransferase (EC 2.4.2.8), encoded by WP_013170049.1.
- Phosphate + Xanthosine <-> Alpha-D-Ribose 1-phosphate + Xanthine in the cytosol. Purine-nucleoside phosphorylase (Xanthosine) (EC 2.4.2.1), encoded by WP_013170221.1 or WP_013170459.1.
- 5-Phospho-alpha-D-ribose 1-diphosphate + Xanthine -> Diphosphate + Xanthosine 5'-phosphate in the cytosol. Xanthine phosphoribosyltransferase (EC 2.4.2.8), encoded by WP_013169402.1.
- 5-Phospho-alpha-D-ribose 1-diphosphate + Uracil -> Diphosphate + UMP in the cytosol. Uracil phosphoribosyltransferase (EC 2.4.2.9), encoded by WP_013170913.1.
- ATP + UMP <-> ADP + UDP in the cytosol. UMP kinase (EC 2.7.4.4), encoded by WP_013169834.1 or WP_013170096.1.
- AMP + ATP <-> 2 ADP in the cytosol. Adenylate kinase (EC 2.7.4.3), encoded by WP_013170560.1.
- AMP + GTP <-> ADP + GDP in the cytosol. Adentylate kinase (GTP) (EC 2.7.4.4), encoded by WP_013170560.1.
- 2 ATP + H+ -> P1,P4-Bis(5'-adenosyl) tetraphosphate + Diphosphate in the cytosol. Ap4A synthetase (EC 2.7.7), encoded by WP_013169517.1.
- P1,P4-Bis(5'-adenosyl) tetraphosphate + H2O -> 2 ADP + 2 H+ in the cytosol. Ap4A hydrolase (EC 3.6.1.41), no gene assigned.
- ATP + H+ + H2O -> ITP + Ammonium in the cytosol. ATP amine hydrolysis (spontaneous) (EC 3.5.4.18), spontaneous (no gene).
- AMP + ITP <-> ADP + IDP in the cytosol. Adentylate kinase (ITP), encoded by WP_013170560.1.
- H2O + ITP -> H+ + IDP + Phosphate in the cytosol. Nucleoside-triphosphatase (ITP) (EC 3.6.1.5), encoded by WP_013169581.1.
- H2O + ITP -> H+ + IMP + Diphosphate in the cytosol. Nucleoside triphosphate pyrophosphorylase (itp) (EC 3.6.1.8), encoded by WP_013170316.1.
- Cytosine + H+ + H2O -> Ammonium + Uracil in the cytosol. Cytosine deaminase (EC 3.5.4.1), encoded by WP_013170912.1.
- Cytidine + H+ + H2O -> Ammonium + Uridine in the cytosol. Cytidine deaminase (EC 3.5.4.5), encoded by WP_013170464.1.
- ATP + Uridine -> ADP + H+ + UMP in the cytosol. Uridine kinase  ATPUridine (EC 2.7.1.48), encoded by WP_013169520.1 or WP_013170592.1.
- GTP + Uridine -> GDP + H+ + UMP in the cytosol. Uridine kinase (GTP:Uridine) (EC 2.7.1.48), encoded by WP_013169520.1 or WP_013170592.1.
- ATP + Cytidine -> ADP + CMP + H+ in the cytosol. ATP:cytidine 5'-phosphotransferase (EC 2.7.1.48), encoded by WP_013170592.1.
- Cytidine + GTP -> CMP + GDP + H+ in the cytosol. Cytidine kinase (GTP) (EC 2.7.1.48), encoded by WP_013169520.1 or WP_013170592.1.
- ATP + CMP <-> ADP + CDP in the cytosol. Cytidylate kinase (CMP) (EC 2.7.4.25), encoded by WP_013170096.1.
- ATP + CDP <-> ADP + CTP in the cytosol. Nucleoside-diphosphate kinase (ATP:CDP) (EC 2.7.4.6), encoded by WP_013169794.1.
- CTP + H2O -> CDP + H+ + Phosphate in the cytosol. Nucleoside-triphosphatase (CTP) (EC 3.6.1.5), encoded by WP_013169581.1.
- CDP + Reduced thioredoxin -> DCDP + H2O + Oxidized thioredoxin in the cytosol. Ribonucleoside-diphosphate reductase (CDP) (EC 1.17.4.1), encoded by WP_013170275.1 or (WP_013169379.1 and WP_013169380.1).
- ATP + DCMP <-> ADP + DCDP in the cytosol. Cytidylate kinase (dCMP) (EC 2.7.4.25), encoded by WP_013170096.1.
- ATP + DCDP <-> ADP + DCTP in the cytosol. Nucleoside-diphosphate kinase (ATP:dCDP) (EC 2.7.4.6), encoded by WP_013169794.1.
- DCTP + H+ + H2O -> DUTP + Ammonium in the cytosol. DCTP deaminase (EC 3.5.4.13), encoded by WP_013169408.1.
- ATP + DUDP <-> ADP + DUTP in the cytosol. Nucleoside-diphosphate kinase (ATP:dUDP) (EC 2.7.4.6), encoded by WP_013169794.1.
- CTP + Reduced thioredoxin -> DCTP + H2O + Oxidized thioredoxin in the cytosol. Ribonucleoside triphosphate reductase  CTP (EC 1.17.4.2), encoded by WP_013170875.1.
- Deoxyadenosine + H+ + H2O -> Deoxyinosine + Ammonium in the cytosol. Deoxyadenosine deaminase (EC 3.5.4.4), encoded by WP_013170600.1.
- ATP + DAMP <-> ADP + DADP in the cytosol. Deoxyadenylate kinase (EC 2.7.4.3), encoded by WP_081440814.1.
- ATP + DADP <-> ADP + DATP in the cytosol. Nucleoside-diphosphate kinase (ATP:dADP) (EC 2.7.4.6), encoded by WP_013169794.1.
- DATP + H+ + H2O -> DITP + Ammonium in the cytosol. DATP amine hydrolysis (spontaneous), spontaneous (no gene).
- DITP + H2O -> DIMP + H+ + Diphosphate in the cytosol. Nucleoside triphosphate pyrophosphorylase (ditp) (EC 3.6.1.66), encoded by WP_013170316.1.
- DIMP + H2O -> Deoxyinosine + Phosphate in the cytosol. 5'-nucleotidase (dIMP), no gene assigned.
- 2 GTP -> 2 Diphosphate + Cyclic diguanosine monophosphate in the cytosol. Diguanylate cyclase, encoded by WP_013170621.1 or WP_013170801.1 or WP_013170836.1.
- ATP + Deoxyuridine -> ADP + DUMP + H+ in the cytosol. Deoxyuridine kinase (ATP:Deoxyuridine) (EC 2.7.1.21), encoded by WP_013169999.1.
- DUMP + 5,10-Methylenetetrahydrofolate -> 7,8-Dihydrofolate + DTMP in the cytosol. Thymidylate synthase (EC 2.1.1.45), encoded by WP_013169661.1.
- ATP + DTMP <-> ADP + DTDP in the cytosol. DTMP kinase (EC 2.7.4.9), encoded by WP_013170871.1.
- ATP + DTDP <-> ADP + DTTP in the cytosol. Nucleoside-diphosphate kinase (ATP:dTDP) (EC 2.7.4.6), encoded by WP_013169794.1.
- ATP + DUMP <-> ADP + DUDP in the cytosol. Uridylate kinase (dUMP) (EC 2.7.4.9), encoded by WP_013170096.1 or WP_013170871.1.
- GTP + 2 H2O -> GMP + 2 H+ + 2 Phosphate in the cytosol. GTP diphosphohydrolase (EC 3.6.1.5), encoded by WP_013170050.1.
- GTP + H+ + H2O -> Ammonium + XTP in the cytosol. GTP amine hydrolysis (spontaneous), spontaneous (no gene).
- H2O + XTP -> H+ + Diphosphate + Xanthosine 5'-phosphate in the cytosol. Nucleoside triphosphate pyrophosphorylase (xtp) (EC 3.6.1.66), encoded by WP_013170316.1.
- H2O + 5-Phosphoguanylyl(3->5)guanosine -> 2 GMP + H+ in the cytosol. Linear diguanylate phosphodiesterase, no gene assigned.
- ATP + GDP <-> ADP + GTP in the cytosol. Nucleoside-diphosphate kinase (ATP:GDP) (EC 2.7.4.6), encoded by WP_013169794.1.
- ATP + UDP <-> ADP + UTP in the cytosol. Nucleoside-diphosphate kinase (ATP:UDP) (EC 2.7.4.6), encoded by WP_013169794.1.
- Reduced thioredoxin + UTP -> DUTP + H2O + Oxidized thioredoxin in the cytosol. Ribonucleoside triphosphate reductase  UTP (EC 1.17.4.2), encoded by WP_013170875.1.
- ATP + H+ + Nicotinate D-ribonucleotide <-> Deamino-NAD+ + Diphosphate in the cytosol. Nicotinate-nucleotide adenylyltransferase (EC 2.7.7.18), encoded by WP_013170274.1.
- H2O + UMP -> Phosphate + Uridine in the periplasm. 5'-nucleotidase (UMP) (EC 3.1.3.5), encoded by WP_013169462.1.
- GTP + H2O -> GDP + H+ + Phosphate in the cytosol. Nucleoside-triphosphatase (GTP) (EC 3.6.5.6), encoded by WP_013169581.1.
- GTP + H2O -> GMP + H+ + Diphosphate in the cytosol. Nucleoside triphosphate pyrophosphorylase (gtp) (EC 3.6.1.8), encoded by WP_013170041.1.
- GTP + H2O -> Guanosine + Inorganic triphosphate in the cytosol. Nucleoside triphosphate tripolyhydrolase, encoded by WP_013169927.1.
- ADP + Reduced thioredoxin -> DADP + H2O + Oxidized thioredoxin in the cytosol. Ribonucleoside-diphosphate reductase (ADP) (EC 1.17.4.1), encoded by WP_013170275.1.
- GDP + Reduced thioredoxin -> DGDP + H2O + Oxidized thioredoxin in the cytosol. Ribonucleoside-diphosphate reductase (GDP) (EC 1.17.4.1), encoded by WP_013170275.1 or (WP_013169379.1 and WP_013169380.1).
- ATP + DGMP <-> ADP + DGDP in the cytosol. Deoxyguanylate kinase (dGMP:ATP) (EC 2.7.4.8), encoded by WP_013170075.1.
- ATP + DGDP <-> ADP + DGTP in the cytosol. Nucleoside-diphosphate kinase (ATP:dGDP) (EC 2.7.4.6), encoded by WP_013169794.1.
- DGTP + H2O -> DGMP + H+ + Diphosphate in the cytosol. Nucleoside triphosphate pyrophosphorylase (dgtp) (EC 3.6.1.19), encoded by WP_013170041.1.
- DGTP + H2O -> Deoxyguanosine + Inorganic triphosphate in the cytosol. Nucleoside triphosphate tripolyhydrolase (EC 3.1.5.1), encoded by WP_013169927.1.
- Reduced thioredoxin + UDP -> DUDP + H2O + Oxidized thioredoxin in the cytosol. Ribonucleoside-diphosphate reductase (UDP) (EC 1.17.4.1), encoded by WP_013170275.1.
- ATP + Reduced thioredoxin -> DATP + H2O + Oxidized thioredoxin in the cytosol. Ribonucleoside triphosphate reductase  ATP (EC 1.17.4.2), encoded by WP_013170875.1.
- GTP + Reduced thioredoxin -> DGTP + H2O + Oxidized thioredoxin in the cytosol. Ribonucleoside triphosphate reductase  GTP (EC 1.17.4.2), encoded by WP_013170875.1.
- ATP + Thymidine -> ADP + DTMP + H+ in the cytosol. Thymidine kinase (ATP:thymidine) (EC 2.7.1.21), encoded by WP_013169999.1.

Subsystem: Nucleotide Salvage Pathway